One subsystem of AGORA2 Escherichia coli KTE200, a genome-scale metabolic model of Escherichia coli KTE200, version 2.01: 22 reactions and 18 genes.

1. adenosylcobinamide amidohydrolase, EC 3.5.1.90
   adenosyl-cobyric acid + 1-Aminopropan-2-ol <=> Adenosyl cobinamide + H2O  (cytosol)
   Genes: WP_001307158.1

2. Adenosyl cobinamide kinase, EC 2.7.1.156
   Adenosyl cobinamide + ATP => Adenosyl cobinamide phosphate + ADP + H+  (cytosol)
   Genes: A15A_RS12125 or (WP_000951845.1 or A15A_RS22685)

3. Adenosyl cobinamide phosphate guanyltransferase, EC 2.7.1.156
   Adenosyl cobinamide phosphate + GTP + H+ => Adenosine-GDP-cobinamide + Diphosphate  (cytosol)
   Genes: 1181746.3.2584_35.peg

4. Adenosylcobalamin 5-phosphate synthase, EC 3.1.3.73
   Adenosine-GDP-cobinamide + N1-(alpha-D-ribosyl)-5,6-dimethylbenzimidazole => Adenosylcobalamin + GMP + H+  (cytosol)
   Genes: 1181746.3.2583_37.peg

5. cob(I)alamin adenosyltransferase, EC 2.5.1.17
   ATP + Cob(I)alamin + H+ <=> Adenosylcobalamin + triphosphate(5-)  (cytosol)

6. Cobinamide adenyltransferase, EC 2.5.1.17
   ATP + Cobinamide + H+ <=> Adenosyl cobinamide + triphosphate(5-)  (cytosol)
   Genes: A15A_RS15735 or A15A_RS19155

7. Adenosyl cobinamide kinase (GTP), EC 2.7.1.156
   Adenosyl cobinamide + GTP => Adenosyl cobinamide phosphate + GDP + H+  (cytosol)
   Genes: A15A_RS12125 or (WP_000951845.1 or A15A_RS22685)

8. adenosylcobinamide-phosphate synthase, EC 6.3.1.10
   adenosyl-cobyric acid + 1-Aminopropan-2-ol + ATP => Adenosyl cobinamide + ADP + H+ + phosphate  (cytosol)
   Genes: 1181746.3.1557.peg

9. adenosylcobinamide-phosphate synthase, EC 6.3.1.10
   adenosyl-cobyric acid + D-1-Aminopropan-2-ol O-phosphate + ATP => Adenosyl cobinamide phosphate + ADP + H+ + phosphate  (cytosol)
   Genes: 1181746.3.1557.peg

10. NADH cobIIalamin oxidoreductase, EC 1.16.1.4
   2 Cob(I)alamin + H+ + NAD+ <=> 2 Cob(II)alamin + NADH  (cytosol)
   Genes: A15A_RS12030

11. precorrin-4 C11-methyltransferase, EC 2.1.1.133
   S-Adenosyl-L-methionine + cobalt-precorrin 4 => S-Adenosyl-L-homocysteine + cobalt-precorrin 5 + H+  (cytosol)

12. S adenosyl L methionine precorrin 1 C methyltransferase
   S-Adenosyl-L-methionine + Precorrin 1 <=> S-Adenosyl-L-homocysteine + dihydrosirohydrochlorin  (cytosol)
   Genes: A15A_RS06355

13. S adenosyl L methionine uroporphyrinogen III C methyltransferase
   S-Adenosyl-L-methionine + Uroporphyrinogen III <=> S-Adenosyl-L-homocysteine + H+ + Precorrin 1  (cytosol)
   Genes: A15A_RS06355

14. sirohydrochlorin dehydrogenase (NAD), EC 1.3.1.76, 2.1.1.107
   dihydrosirohydrochlorin + NAD+ => H+ + NADH + sirohydrochlorin  (cytosol)
   Genes: 1181746.3.3806_1_2.peg or 1181746.3.3806_1_2.peg

15. sirohydrochlorin ferrochelatase, EC 2.1.1.107, 1.3.1.76, 4.99.1.4
   Fe2+ + sirohydrochlorin => 3 H+ + Siroheme  (cytosol)
   Genes: A15A_RS06355

16. precorrin-5 C1-methyltransferase, EC 2.1.1.-
   S-Adenosyl-L-methionine + cobalt-precorrin 5 + H2O => Acetaldehyde + S-Adenosyl-L-homocysteine + cobalt-precorrin 6 + H+  (cytosol)

17. Oxygen Independent coproporphyrinogen-III oxidase, EC 1.3.99.22
   2 S-Adenosyl-L-methionine + Coproporphyrinogen III => 2 CO2 + 2 5-Deoxyadenosine + 2 L-methionine + Protoporphyrinogen IX  (cytosol)
   Genes: A15A_RS03670

18. protoporphyrinogen oxidase (anaerobic), EC 1.3.3.4
   3 Fumarate + Protoporphyrinogen IX => Protoporphyrin + 3 Succinate  (cytosol)
   Genes: A15A_RS03730

19. cob(II)yrinic acid a,c-diamide reductase, EC 1.16.8.1
   2 Cob(II)yrinate a,c diamide + NADH => 2 Cob(I)yrinate a,c diamide + H+ + NAD+  (cytosol)

20. cob(I)yrinic acid a,c-diamide adenosyltransferase, EC 2.5.1.17
   ATP + Cob(I)yrinate a,c diamide + H+ => Adenosyl cobyrinate diamide + triphosphate(5-)  (cytosol)
   Genes: 1181746.3.1121_31.peg or 1181746.3.1836_29.peg or 1181746.3.2601_30.peg

21. L threonine kinase, EC 2.7.1.177
   ATP + L-threonine => ADP + H+ + L-Threonine O-3-phosphate  (cytosol)

22. alpha-ribazole 5-phosphate phosphatase, EC 3.1.3.-
   N1-(5-Phospho-alpha-D-ribosyl)-5,6-dimethylbenzimidazole + H2O => phosphate + N1-(alpha-D-ribosyl)-5,6-dimethylbenzimidazole  (cytosol)
   Genes: A15A_RS19550

Subsystem: Vitamin B12 metabolism